E_rectale_ATCC33656 (cumbof/muODE): Reactions with no subsystem (part 2 of 2)
Organism: an organism or community that the file does not name
368 reactions and 70 genes.

- H2O + Phosphoenolpyruvate + D-Erythrose4-phosphate -> Phosphate + DAHP in the cytosol. Phosphoenolpyruvate:D-erythrose-4-phosphate C-(1-carboxyvinyl)transferase (phosphate hydrolysing, 2-carboxy-2-oxoethyl-forming) (EC 2.5.1.54), no gene assigned.
- H+ [extracellular space] + D-Galactonate [extracellular space] <-> H+ [cytosol] + D-Galactonate [cytosol]. D-galactonate transport via proton symport (periplasm), encoded by NC_012781_1_2513.
- H2O [cytosol] + ATP [cytosol] + Hg2+ [cytosol] -> Phosphate [cytosol] + H+ [cytosol] + ADP [cytosol] + Hg2+ [extracellular space]. Mercury (Hg+2) ABC transporter (periplasm), encoded by NC_012781_1_1070 or NC_012781_1_2631 or NC_012781_1_528.
- H2O [cytosol] + ATP [cytosol] + K+ [extracellular space] -> Phosphate [cytosol] + H+ [cytosol] + ADP [cytosol] + K+ [cytosol]. K(+)-importing ATPase (EC 3.6.3.10, 3.6.3.12, 7.2.2.d), no gene assigned.
- H2O [cytosol] + ATP [cytosol] + Maltotetraose [extracellular space] -> Phosphate [cytosol] + H+ [cytosol] + ADP [cytosol] + Maltotetraose [cytosol]. maltotetraose transport via ABC system (periplasm) (EC 3.6.3.18, 7.5.2.1), encoded by NC_012781_1_1923 or NC_012781_1_2027 or NC_012781_1_468 or NC_012781_1_469.
- Maltose [extracellular space] + H+ [extracellular space] <-> H+ [cytosol] + Maltose [cytosol]. maltose transport in via proton symport, encoded by NC_012781_1_1923 or NC_012781_1_2027 or NC_012781_1_216 or NC_012781_1_2188.
- H2O [cytosol] + ATP [cytosol] + Pb [cytosol] -> Phosphate [cytosol] + H+ [cytosol] + ADP [cytosol] + Pb [extracellular space]. Lead (Pb+2) ABC transporter, encoded by NC_012781_1_1070 or NC_012781_1_2631 or NC_012781_1_528.
- H2O [cytosol] + ATP [cytosol] + K+ [extracellular space] -> Phosphate [cytosol] + ADP [cytosol] + H+ [extracellular space] + K+ [cytosol]. H+/K+ gastric/non-gastric P-ATPase and ABC ATPase, no gene assigned.
- H2O [cytosol] + ATP [cytosol] + Na+ [cytosol] + K+ [extracellular space] -> Phosphate [cytosol] + H+ [cytosol] + ADP [cytosol] + Na+ [extracellular space] + K+ [cytosol]. Na+/K+-exchanging ATPase, no gene assigned.
- Na+ [extracellular space] + K+ [cytosol] <-> Na+ [cytosol] + K+ [extracellular space]. potassium sodium antiporter, encoded by NC_012781_1_1954 or NC_012781_1_2479 or NC_012781_1_2480.
- H2O [cytosol] + ATP [cytosol] + D-Arabinose [extracellular space] -> Phosphate [cytosol] + H+ [cytosol] + ADP [cytosol] + D-Arabinose [cytosol]. L-arabinose transport via ABC system, encoded by NC_012781_1_1923 or NC_012781_1_2027 or NC_012781_1_415.
- H2O [cytosol] + ATP [cytosol] + L-Serine [extracellular space] -> Phosphate [cytosol] + H+ [cytosol] + ADP [cytosol] + L-Serine [cytosol]. ATP phosphohydrolase (polar-amino-acid-importing) (EC 3.6.3.21), encoded by NC_012781_1_1299 or NC_012781_1_163 or NC_012781_1_1770.
- H2O [cytosol] + ATP [cytosol] + Maltodextrin [extracellular space] -> Phosphate [cytosol] + H+ [cytosol] + ADP [cytosol] + Maltodextrin [cytosol]. rxn11140, encoded by NC_012781_1_1923 or NC_012781_1_2027.
- H+ [extracellular space] + Fumarate [periplasm] <-> H+ [cytosol] + Fumarate [cytosol]. transport of fumarate [extraorganism-cytosol](secondary symport), no gene assigned.
- 2 H+ [extracellular space] + Fumarate [extracellular space] <-> 2 H+ [cytosol] + Fumarate [cytosol]. Transport of dicarboxylates, extracellular (EC 2.A.56.-.-), no gene assigned.
- Fumarate [cytosol] + H+ [extracellular space] -> H+ [cytosol] + Fumarate [extracellular space]. FUMt3, no gene assigned.
- Fumarate + 2-Demethylmenaquinol 8 -> Succinate + 2-Demethylmenaquinone 8 in the cytosol. fumarate reductase (EC 1.3.5.1), no gene assigned.
- 2 H+ [extracellular space] + Succinate [extracellular space] <-> 2 H+ [cytosol] + Succinate [cytosol]. Transport of succinate, extracellular (EC 2.A.56.-.-), no gene assigned.
- Succinate [cytosol] + H+ [extracellular space] -> H+ [cytosol] + Succinate [extracellular space]. succinate transport out via proton antiport (periplasm), no gene assigned.
- 3 Fumarate + ProtoporphyrinogenIX -> 3 Succinate + Protoporphyrin in the cytosol. protoporphyrinogen oxidase (anaerobic) (EC 1.3.3.4), no gene assigned.
- 3 Menaquinone 8 + ProtoporphyrinogenIX <-> 3 Menaquinol 8 + Protoporphyrin in the cytosol. protoporphyrinogen oxidase anaerobic, no gene assigned.
- Taurine [extracellular space] + H+ [extracellular space] <-> H+ [cytosol] + Taurine [cytosol]. Taurine transport via proton symport, encoded by NC_012781_1_2513.
- 2 H+ [extracellular space] + Itaconate [extracellular space] <-> 2 H+ [cytosol] + Itaconate [cytosol]. Itaconate transport via proton symport, encoded by NC_012781_1_2513.
- H+ [cytosol] + NADH [cytosol] + 2 Na+ [cytosol] + Ubiquinone-8 [cytosol] -> NAD [cytosol] + 2 Na+ [extracellular space] + Ubiquinol-8 [cytosol]. NADH-Ubiquinone Oxidoreductase (Na+ translocating), encoded by NC_012781_1_1234 or NC_012781_1_1384 or NC_012781_1_1630 or NC_012781_1_171 or NC_012781_1_2193 or NC_012781_1_2274 or NC_012781_1_2480 or NC_012781_1_2513.
- H2O [cytosol] + ATP [cytosol] + GABA [extracellular space] -> Phosphate [cytosol] + H+ [cytosol] + ADP [cytosol] + GABA [cytosol]. 4-Aminobutyrate transport via ABC system, encoded by NC_012781_1_2027 or NC_012781_1_2188.
- H+ [extracellular space] + GABA [extracellular space] <-> H+ [cytosol] + GABA [cytosol]. Proline-specific permease, no gene assigned.
- H2O [cytosol] + ATP [cytosol] + D-Mannose [extracellular space] -> Phosphate [cytosol] + H+ [cytosol] + ADP [cytosol] + D-Mannose [cytosol]. D-mannose transport via ABC system, encoded by NC_012781_1_2027 or NC_012781_1_2188.
- H2O [cytosol] + ATP [cytosol] + D-Mannitol [extracellular space] -> Phosphate [cytosol] + H+ [cytosol] + ADP [cytosol] + D-Mannitol [cytosol]. D-mannitol transport via ABC system, encoded by NC_012781_1_1923 or NC_012781_1_2027.
- H+ [cytosol] + Deoxycholate [cytosol] <-> H+ [extracellular space] + Deoxycholate [extracellular space]. Deoxycholate transporter, no gene assigned.
- H2O [cytosol] + ATP [cytosol] + Folate [extracellular space] -> Phosphate [cytosol] + H+ [cytosol] + ADP [cytosol] + Folate [cytosol]. folate ABC transporter, encoded by NC_012781_1_2658 or NC_012781_1_2659 or NC_012781_1_2660.
- H2O [extracellular space] <-> H2O [cytosol]. H2Ot5, no gene assigned.
- CO2 [extracellular space] <-> CO2 [cytosol]. CO2 transporter via diffusion, no gene assigned.
- O2 [extracellular space] <-> O2 [cytosol]. O2 transport via diffusion, no gene assigned.
- H+ [extracellular space] + 5-Methylthio-D-ribose [extracellular space] <-> H+ [cytosol] + 5-Methylthio-D-ribose [cytosol]. 5-Methylthio-D-ribose transport in/out via proton symport, no gene assigned.
- H+ [extracellular space] + Propionate [extracellular space] <-> H+ [cytosol] + Propionate [cytosol]. propionate transp or t in via proton symp or t (EC 2.A.20.-.-), no gene assigned.
- Urea [extracellular space] <-> Urea [cytosol]. Urea transport via facilitate diffusion, no gene assigned.
- (R)-1,2-Propanediol [cytosol] <-> (R)-1,2-Propanediol [extracellular space]. (R)-Propane-1,2-diol transport via diffusion (extracellular to periplasm), no gene assigned.
- 1,2-Propanediol [cytosol] <-> 1,2-Propanediol [extracellular space]. (S)-Propane-1,2-diol transport via diffusion (extracellular to periplasm), no gene assigned.
- HCN [cytosol] <-> HCN [extracellular space]. Cyanide transport via diffusion (extracellular to periplasm), no gene assigned.
- DMSO [cytosol] <-> DMSO [extracellular space]. Dimethyl sulfoxide transport via diffusion (extracellular to periplasm), no gene assigned.
- Methyl sulfide [cytosol] <-> Methyl sulfide [extracellular space]. Dimethyl sulfide transport via diffusion (extracellular to periplasm), no gene assigned.
- Ethanol [cytosol] <-> Ethanol [extracellular space]. ethanol transport via diffusion (extracellular to periplasm), no gene assigned.
- D-Glyceraldehyde [cytosol] <-> D-Glyceraldehyde [extracellular space]. Glyceraldehyde transport via diffusion (extracellular to periplasm), no gene assigned.
- H2O2 [cytosol] <-> H2O2 [extracellular space]. hydrogen peroxide transport via diffusion (external), no gene assigned.
- H+ [cytosol] + H2S [cytosol] <-> H+ [extracellular space] + H2S [extracellular space]. h2s transport (periplasm), no gene assigned.
- H2 [cytosol] <-> H2 [extracellular space]. hydrogen transport via diffusion (extracellular to periplasm), no gene assigned.
- indol [cytosol] <-> indol [extracellular space]. Indole transport via diffusion (extracellular to periplasm), no gene assigned.
- Molybdate [cytosol] <-> Molybdate [extracellular space]. molybdate transport via diffusion (extracellular to periplasm), no gene assigned.
- Nitrous oxide [cytosol] <-> Nitrous oxide [extracellular space]. nitrious oxide transport via diffusion (extracellular to periplasm), no gene assigned.
- NO [cytosol] <-> NO [extracellular space]. nitric oxide transport via diffusion (extracellular to periplasm), no gene assigned.
- Propanal [cytosol] <-> Propanal [extracellular space]. propanal transport via diffusion (extracellular to periplasm), no gene assigned.
- (CH3)3NO [cytosol] <-> (CH3)3NO [extracellular space]. Trimethylamine N-oxide transport via diffusion (extracellular to periplasm), no gene assigned.
- MTTL [extracellular space] <-> MTTL [cytosol]. Methanethiol Transport, no gene assigned.
- Methane [extracellular space] <-> Methane [cytosol]. Methane Transport, no gene assigned.
- H+ [extracellular space] + CO [cytosol] <-> H+ [cytosol] + CO [extracellular space]. CO transporter via diffusion, no gene assigned.
- Methanol [extracellular space] <-> Methanol [cytosol]. Methanol diffusion, no gene assigned.
- NAD + Methanol <-> H+ + NADH + Formaldehyde in the cytosol. methanol:NAD+ oxidoreductase (EC 1.1.1.244), no gene assigned.
- Formaldehyde [cytosol] <-> Formaldehyde [extracellular space]. formaldehyde transport via diffusion (extracellular to periplasm), no gene assigned.
- N2 [extracellular space] <-> N2 [cytosol]. Nitrogen exchange, diffusion, no gene assigned.
- hn [extracellular space] <-> hn [cytosol]. Ex16, no gene assigned.
- n-Butanol [cytosol] <-> n-Butanol [extracellular space]. TrnRxn_cpd03662, no gene assigned.
- Acetone [cytosol] <-> Acetone [extracellular space]. Acetone diffusion, no gene assigned.
- 1,3-Propanediol [cytosol] <-> 1,3-Propanediol [extracellular space]. rxn90023_c0, no gene assigned.
- Skatole [extracellular space] <-> Skatole [cytosol]. skatole diffusion, no gene assigned.
- H+ [extracellular space] + Butyrate [extracellular space] <-> H+ [cytosol] + Butyrate [cytosol]. Butyrate transport via proton symport, reversible, no gene assigned.
- ATP + Dephospho-CoA -> H+ + ADP + CoA in the cytosol. ATP:dephospho-CoA 3'-phosphotransferase (EC 2.7.1.24), no gene assigned.
- H+ + H2CO3 <-> H2O + CO2 in the cytosol. carbonate hydro-lyase (carbon-dioxide-forming) (EC 4.2.1.1), no gene assigned.
- UTP + Glucose-1-phosphate <-> PPi + UDP-glucose in the cytosol. UTP:alpha-D-glucose-1-phosphate uridylyltransferase (EC 2.7.7.64, 2.7.7.9), no gene assigned.
- UDP-N-acetylglucosamine <-> UDP-N-acetyl-D-mannosamine in the cytosol. UDP-N-acetyl-D-glucosamine 2-epimerase (EC 5.1.3.14), no gene assigned.
- H2O + GTP -> 2 H+ + Formate + 7,8-Dihydroneopterin 3'-triphosphate in the cytosol. GTP 7,8-8,9-dihydrolase (EC 3.5.4.16), no gene assigned.
- ATP + Formate + AICAR -> Phosphate + ADP + FAICAR in the cytosol. 5-formaminoimidazole-4-carboxamide-1-beta-D-ribofuranosyl 5'-monophosphate synthetase (EC 6.3.4.-, 6.3.4.23), no gene assigned.
- H2O + IMP <-> FAICAR in the cytosol. IMP 1,2-hydrolase (decyclizing) (EC 2.1.2.3, 3.5.4.10), no gene assigned.
- Formate [cytosol] + H+ [extracellular space] + Oxalate [extracellular space] <-> H+ [cytosol] + Oxalate [cytosol] + Formate [extracellular space]. oxalate formate antiporter, no gene assigned.
- 2 H+ [extracellular space] + Oxalate [extracellular space] <-> 2 H+ [cytosol] + Oxalate [cytosol]. Oxalate transport via proton symport, no gene assigned.
- 3 H2O + 7,8-Dihydroneopterin 3'-triphosphate -> 3 Phosphate + 2 H+ + Dihydroneopterin in the cytosol. 2-Amino-4-hydroxy-6-(erythro-1,2,3-trihydroxypropyl) dihydropteridine triphosphate phosphohydrolase (alkaline optimum) (EC 3.1.3.2, 3.1.3.1), no gene assigned.
- Dihydroneopterin -> Glycolaldehyde + 6-hydroxymethyl dihydropterin in the cytosol. 2-amino-4-hydroxy-6-(D-erythro-1,2,3-trihydroxypropyl)-7,8-dihydropteridine glycolaldehyde-lyase (EC 4.1.2.25), no gene assigned.
- H2O + NAD + Glycolaldehyde <-> 2 H+ + NADH + Glycolate in the cytosol. glycolaldehyde:NAD+ oxidoreductase (EC 1.2.1.21), no gene assigned.
- H+ + Prephenate -> H2O + CO2 + Phenylpyruvate in the cytosol. prephenate hydro-lyase (decarboxylating; phenylpyruvate-forming) (EC 4.2.1.51), no gene assigned.
- NAD + CoA + 4MOP -> CO2 + NADH + Isovaleryl-CoA in the cytosol. 4-methyl-2-oxopentanoate:NAD+ oxidoreductase (CoA-mehtylpropanoylating) (EC 1.2.1.25), no gene assigned.
- 17 H+ + 12 NADPH + 6 Malonyl-CoA + Isovaleryl-CoA -> 5 H2O + 6 CO2 + 12 NADP + 7 CoA + fa11 in the cytosol. b-ketoacyl synthetase (Iso-C17:0), no gene assigned.
- ATP + CoA + fa11 -> PPi + AMP + fa11coa in the cytosol. FACOAL170(ISO) (EC 6.2.1.2, 6.2.1.3), no gene assigned.
- ATP + CoA + fa11 -> PPi + AMP + Iso-C17:0 CoA in the cytosol. fatty-acid--CoA ligase (Iso-C17:0) (EC 6.2.1.2, 6.2.1.3), no gene assigned.
- Chorismate <-> Isochorismate in the cytosol. Chorismate hydroxymutase (EC 5.4.4.2, 5.4.99.6), no gene assigned.
- H+ + 2-Oxoglutarate + Isochorismate -> CO2 + Pyruvate + SHCHC in the cytosol. menaquinone biosynthesis protein-related (EC 2.2.1.9), no gene assigned.
- SHCHC -> H2O + Succinylbenzoate in the cytosol. (1R,6R)-6-hydroxy-2-succinylcyclohexa-2,4-diene-1-carboxylate hydrolyase (2-succinylbenzoate-forming) (EC 4.2.1.113), no gene assigned.
- ATP + CoA + Succinylbenzoate -> PPi + H+ + AMP + Succinylbenzoyl-CoA in the cytosol. O-Succinylbenzoate:CoA ligase (AMP-forming) (EC 6.2.1.26), no gene assigned.
- Succinylbenzoyl-CoA -> CoA + 1-4-Dihydroxy-2-naphthoate in the cytosol. O-Succinylbenzoyl-CoA 1,4-dihydroxy-2-naphthoate-lyase (EC 4.1.3.36), no gene assigned.
- 1-4-Dihydroxy-2-naphthoate + Farnesylfarnesylgeraniol -> PPi + CO2 + 2-Demethylmenaquinol 8 in the cytosol. 1,4-dihydroxy-2-naphthoate octaprenyltransferase (EC 2.5.1.74), no gene assigned.
- S-Adenosyl-L-methionine + 2-Demethylmenaquinol 8 -> H+ + S-Adenosyl-homocysteine + Menaquinol 8 in the cytosol. S-adenosylmethione:2-demthylmenaquinole methyltransferase (menaquinone 8) (EC 2.1.1.163), no gene assigned.
- H+ + ATP + dTMP <-> ADP + dTDP in the cytosol. ATP:dTMP phosphotransferase (EC 2.7.4.13, 2.7.4.12), no gene assigned.
- NADP + Pantoate <-> H+ + NADPH + 2-Dehydropantoate in the cytosol. (R)-Pantoate:NADP+ 2-oxidoreductase (EC 1.1.1.169), no gene assigned.
- 4 H+ + UroporphyrinogenIII -> 4 CO2 + CoproporphyrinogenIII in the cytosol. Uroporphyrinogen-III carboxy-lyase (EC 4.1.1.37), no gene assigned.
- 2 S-Adenosyl-L-methionine + CoproporphyrinogenIII -> 2 CO2 + 2 L-Methionine + 2 5'-Deoxyadenosine + ProtoporphyrinogenIX in the cytosol. coproporphyrinogen-III:S-adenosyl-L-methionine oxidoreductase(decarboxylating) (EC 1.3.98.3), no gene assigned.
- L-Methionine [cytosol] + H+ [extracellular space] -> H+ [cytosol] + L-Methionine [extracellular space]. L-methionine transport out via proton antiport, encoded by NC_012781_1_2751.
- H+ [extracellular space] + L-Methionine [extracellular space] <-> H+ [cytosol] + L-Methionine [cytosol]. L-methionine reversible transport via proton symport, encoded by NC_012781_1_2751.
- Phosphate + 5'-Deoxyadenosine -> Adenine + 5-Deoxyribose-1-phosphate in the cytosol. 5-deoxyadenosine phosphorylase (EC 2.4.2.28), no gene assigned.
- 5-Deoxyribose-1-phosphate <-> 5-deoxy-D-ribulose-1-phosphate-c0 in the cytosol. S-methyl-5-thioribose-1-phosphate isomerase, no gene assigned.
- NAD + 2-methyl-3-hydroxy-butyryl-CoA <-> H+ + NADH + 2-Methylacetoacetyl-CoA in the cytosol. (2S,3S)-3-hydroxy-2-methylbutanoyl-CoA:NAD+ oxidoreductase (EC 1.1.1.178), no gene assigned.
- H2O + alpha-Ribazole 5'-phosphate -> Phosphate + alpha-Ribazole in the cytosol. alpha-ribazole 5-phosphate phosphatase (EC 3.1.3.73), no gene assigned.
- Acetyl-CoA + D-Glucosamine1-phosphate -> H+ + CoA + N-Acetyl-D-glucosamine1-phosphate in the cytosol. Acetyl-CoA:D-glucosamine-1-phosphate N-acetyltransferase (EC 2.3.1.157), no gene assigned.
- UTP + N-Acetyl-D-glucosamine1-phosphate -> PPi + UDP-N-acetyl-D-galactosamine in the cytosol. UDP-N-acetylglucosamine pyrophosphorylase, no gene assigned.
- ADC -> H+ + Pyruvate + ABEE in the cytosol. 4-amino-4-deoxychorismate pyruvate-lyase (EC 4.1.3.38), no gene assigned.
- H2O [cytosol] + ATP [cytosol] + Thiamin [extracellular space] -> Phosphate [cytosol] + H+ [cytosol] + ADP [cytosol] + Thiamin [cytosol]. thiamine transport via ABC system (EC 7.6.2.p), no gene assigned.
- ATP + Thiamin -> H+ + TPP + AMP in the cytosol. ATP:thiamine diphosphotransferase (EC 2.7.6.2), no gene assigned.
- 17 H+ + 12 NADPH + 6 Malonyl-CoA + 2-Methylbutyryl-CoA -> 5 H2O + 6 CO2 + 12 NADP + 7 CoA + fa12 in the cytosol. b-ketoacyl synthetase (Anteiso-C17:0), no gene assigned.
- ATP + CoA + fa12 -> PPi + AMP + fa12coa in the cytosol. FACOAL170(anteiso) (EC 6.2.1.2, 6.2.1.3), no gene assigned.
- H+ + NADH + (2E)-Hexadecenoyl-CoA -> NAD + Palmitoyl-CoA in the cytosol. acyl-CoA dehydrogenase (hexadecanoyl-CoA), no gene assigned.
- 3 H+ + 2 NADPH + Malonyl-CoA + Palmitoyl-CoA -> H2O + CO2 + 2 NADP + CoA + strcoa in the cytosol. fatty-acyl-CoA synthase (n-C18:0CoA), no gene assigned.
- H2O [cytosol] + ATP [cytosol] + Mg [extracellular space] -> Phosphate [cytosol] + H+ [cytosol] + ADP [cytosol] + Mg [cytosol]. Mg2+-importing ATPase (EC 3.6.3.2, 7.2.2.m), no gene assigned.
- 5 Isopentenyldiphosphate + Farnesyldiphosphate -> 5 PPi + 5 H+ + Farnesylfarnesylgeraniol in the cytosol. (2E,6E)-farnesyl-diphosphate:isopentenyl-diphosphate farnesyltranstransferase (adding 5 isopentenyl units) (EC 2.5.1.90), no gene assigned.
- H2O + CO2 + ATP + AIR -> Phosphate + 2 H+ + ADP + 5'-Phosphoribosyl-4-carboxy-5-aminoimidazole in the cytosol. phosphoribosylaminoimidazole carboxylase (ATP-dependent), no gene assigned.
- NADP + Precorrin 2 <-> 2 H+ + NADPH + Sirohydrochlorin in the cytosol. sirohydrochlorin dehydrogenase, no gene assigned.
- 2 NAD + 5-Methyltetrahydrofolate + 2 Reducedferredoxin <-> 2 NADH + 5-10-Methylenetetrahydrofolate + 2 Oxidizedferredoxin in the cytosol. methylene tetrahydrofolate reductase (bifurcating), no gene assigned.
- H2O + NADP -> Phosphate + NAD in the cytosol. NADP+ 2'-phosphohydrolase (EC 3.1.3.2, 3.1.3.1), no gene assigned.
- H2O + AMP -> Phosphate + Adenosine in the cytosol. Adenosine 5'-monophosphate phosphohydrolase (EC 3.1.3.5), no gene assigned.
- H+ + Tartronate semialdehyde + NADPH -> NADP + Glycerate in the cytosol. (R)-Glycerate:NADP+ oxidoreductase (EC 1.1.1.60), no gene assigned.
- H2O + NAD + D-Glyceraldehyde -> 2 H+ + NADH + Glycerate in the cytosol. D-Glyceraldehyde:NAD+ oxidoreductase (EC 1.2.1.3), no gene assigned.
- H2O + Hydrouracil -> H+ + 3-Ureidopropanoate in the cytosol. 5,6-Dihydrouracil amidohydrolase (EC 3.5.2.2), no gene assigned.
- H2O + Nicotinamide ribonucleotide -> Phosphate + N-Ribosylnicotinamide in the cytosol. Nicotinamide ribonucleotide phosphohydrolase (EC 3.1.3.5), no gene assigned.
- H2O + XMP -> Phosphate + Xanthosine in the cytosol. Xanthosine 5'-phosphate phosphohydrolase (EC 3.1.3.5), no gene assigned.
- H+ [extracellular space] + XAN [extracellular space] <-> H+ [cytosol] + XAN [cytosol]. Xanthine ion-coupled transport (EC 2.A.40.-.-), no gene assigned.
- 2 H+ [extracellular space] + 2-Oxoglutarate [extracellular space] <-> 2 H+ [cytosol] + 2-Oxoglutarate [cytosol]. Transport of a-ketoglutarate, extracellular (EC 2.A.1.6.-), no gene assigned.
- H2O + NADP + 2,5-Dioxopentanoate <-> 2 H+ + NADPH + 2-Oxoglutarate in the cytosol. 2,5-dioxopentanoate:NADP+ 5-oxidoreductase (EC 1.2.1.3), no gene assigned.
- H2O + NAD + octanal <-> 2 H+ + NADH + octanoate in the cytosol. 1-octanal dehydrogenase (NAD+) (EC 1.2.1.3), no gene assigned.
- ATP + CoA + octanoate -> PPi + H+ + AMP + Octanoyl-CoA in the cytosol. octanoyl-CoA ligase (EC 6.2.1.2, 6.2.1.3), no gene assigned.
- NAD + Xylitol <-> H+ + NADH + D-Lyxulose in the cytosol. Xylitol:NAD+ 2-oxidoreductase (D-xylulose-forming) (EC 1.1.1.9), no gene assigned.
- H2O + H+ + 1-Pyrroline-4-hydroxy-2-carboxylate -> NH3 + 2,5-Dioxopentanoate in the cytosol. 1-Pyrroline-4-hydroxy-2-carboxylate aminohydrolase (decyclizing) (EC 3.5.4.22), no gene assigned.
- H2O [cytosol] + ATP [cytosol] + L-Leucine [extracellular space] -> Phosphate [cytosol] + H+ [cytosol] + ADP [cytosol] + L-Leucine [cytosol]. nonpolar-amino-acid-transporting ATPase (EC 3.6.3.22), no gene assigned.
- H+ [extracellular space] + CELB [extracellular space] <-> H+ [cytosol] + CELB [cytosol]. Cellobiose transport via proton symport, no gene assigned.
- H2O + dUMP -> Phosphate + Deoxyuridine in the cytosol. 2'-Deoxyuridine 5'-monophosphate phosphohydrolase (EC 3.1.3.5), no gene assigned.
- H2O + 3-Hydroxypropanoyl-CoA -> 2 H+ + CoA + Hydracrylic acid in the cytosol. rxn02261 (EC 3.1.2.4), no gene assigned.
- H2O + IMP -> Phosphate + Inosine in the cytosol. Inosine 5'-monophosphate phosphohydrolase (EC 3.1.3.5), no gene assigned.
- ATP + N-Acetyl-beta-D-glucosamine -> H+ + ADP + N-Acetyl-D-glucosamine 6-phosphate in the cytosol. ATP:N-acetyl-D-glucosamine 6-phosphotransferase (EC 2.7.1.59), no gene assigned.
- H+ + L-2-Amino-acetoacetate -> CO2 + Aminoacetone in the cytosol. L-2-amino-3-oxobutanoate decarboxylation (spontaneous), no gene assigned.
- Riboflavin [extracellular space] <-> Riboflavin [cytosol]. Riboflavin permease, no gene assigned.
- H+ [extracellular space] + L-Tyrosine [extracellular space] <-> H+ [cytosol] + L-Tyrosine [cytosol]. TYRt6 (EC 2.A.3.1.-), no gene assigned.
- H2O + NAD + 2-Oxopropanal -> 2 H+ + Pyruvate + NADH in the cytosol. ALDEHYDE DEHYDROGENASE (EC 1.2.1.3), no gene assigned.
- CoA [extracellular space] <-> CoA [cytosol]. CoA transporter, no gene assigned.
- ATP [cytosol] + CoA [cytosol] + H+ [extracellular space] + Decanoate [extracellular space] -> PPi [cytosol] + 2 H+ [cytosol] + AMP [cytosol] + Decanoyl-CoA [cytosol]. fatty-acid-CoA ligase (decanoate transport via vectoral Co-A coupling) (EC 6.2.1.2, 6.2.1.3), no gene assigned.
- H2O + (S)-3-Hydroxyisobutyryl-CoA -> H+ + CoA + 3-Hydroxyisobutyrate in the cytosol. (S)-3-Hydroxyisobutyryl-CoA hydrolase (EC 3.1.2.4), no gene assigned.
- ATP [cytosol] + CoA [cytosol] + H+ [extracellular space] + Hexanoate [extracellular space] -> PPi [cytosol] + 2 H+ [cytosol] + AMP [cytosol] + Hexanoyl-CoA [cytosol]. fatty-acid-CoA ligase (hexanoate transport via vectoral Co-A coupling) (EC 6.2.1.2, 6.2.1.3), no gene assigned.
- ATP [cytosol] + CoA [cytosol] + H+ [extracellular space] + ddca [extracellular space] -> PPi [cytosol] + 2 H+ [cytosol] + AMP [cytosol] + Lauroyl-CoA [cytosol]. fatty-acid-CoA ligase (dodecanoate transport via vectoral Co-A coupling) (EC 6.2.1.2, 6.2.1.3), no gene assigned.
- ATP + CoA + Myristic acid -> PPi + H+ + AMP + Myristoyl-CoA in the cytosol. acyl-coenzyme A ligase (EC 6.2.1.2, 6.2.1.3), no gene assigned.
- ATP [cytosol] + CoA [cytosol] + H+ [extracellular space] + octanoate [extracellular space] -> PPi [cytosol] + 2 H+ [cytosol] + AMP [cytosol] + Octanoyl-CoA [cytosol]. fatty-acid-CoA ligase (octanoate transport via vectoral Co-A coupling) (EC 6.2.1.2, 6.2.1.3), no gene assigned.
- ATP + CoA + Decanoate -> PPi + H+ + AMP + Decanoyl-CoA in the cytosol. fatty-acid--CoA ligase (decanoate), peroxisomal (EC 6.2.1.2, 6.2.1.3), no gene assigned.
- NADP + ALPHA-D-GLUCOSE <-> H+ + NADPH + Gluconolactone in the cytosol. D-glucose:NADP+ 1-oxidoreductase (EC 1.1.1.119, 1.1.1.360), no gene assigned.
- ATP + 4-Methyl-5--2-hydroxyethyl-thiazole -> H+ + ADP + 4-Methyl-5--2-phosphoethyl-thiazole in the cytosol. ATP:4-methyl-5-(2-hydroxyethyl)-thiazole 2-phosphotransferase (EC 2.7.1.50), no gene assigned.
- 4-Amino-2-methyl-5-diphosphomethylpyrimidine + 4-Methyl-5--2-phosphoethyl-thiazole -> PPi + Thiamine phosphate in the cytosol. 2-methyl-4-amino-5-hydroxymethylpyrimidine-diphosphate:4-methyl-5-(2-phosphoethyl)-thiazole 2-methyl-4-aminopyridine-5-methenyltransferase (EC 2.5.1.3), no gene assigned.
- 49 H2O + Xylan-b-1-4-e0 -> 50 Xylan-b-1-4-e0 in the extracellular space. Extracellular xylan degradation (EC 3.2.1.8), no gene assigned.
- ATP + CoA + 4-Hydroxybenzoate -> PPi + AMP + 4-Hydroxybenzoyl-CoA in the cytosol. 4-Hydroxybenzoate:CoA ligase (AMP-forming) (EC 6.2.1.27), no gene assigned.
- H+ + Indolepyruvate -> CO2 + Indoleacetaldehyde in the cytosol. 3-(indol-3-yl)pyruvate carboxy-lyase [(2-indol-3-yl)acetaldehyde-forming] (EC 4.1.1.43), no gene assigned.
- H2O + NAD + Indoleacetaldehyde <-> 2 H+ + NADH + Indoleacetate in the cytosol. Indole-3-acetaldehyde:NAD+ oxidoreductase (EC 1.2.1.3), no gene assigned.
- 2 H+ + 2 Ascorbate radical -> L-Ascorbate + Dehydroascorbate in the cytosol. rxn02280 (EC 1.11.1.11), no gene assigned.
- H2O + O2 + N-Ethylglycine -> Glyoxalate + H2O2 + Ethylamine in the cytosol. N-ethylglycine:oxygen oxidoreductase (deaminating) (EC 1.4.3.3, 1.4.3.19), no gene assigned.
- ATP + CoA + ddca -> PPi + H+ + AMP + Lauroyl-CoA in the cytosol. acyl-coenzyme A ligase (EC 6.2.1.2, 6.2.1.3), no gene assigned.
- H+ + NADPH + 3-Oxodecanoyl-CoA <-> NADP + (R)-Hydroxydecanoyl-CoA in the cytosol. (3R)-3-Hydroxyacyl-CoA:NADP+ oxidoreductase (EC 1.1.1.36), no gene assigned.
- H+ + NADPH + 3-Oxododecanoyl-CoA <-> NADP + (R)-3-Hydroxydodecanoyl-CoA in the cytosol. (R)-Hydroxyacyl-CoA:NADP oxidoreductase (EC 1.1.1.36), no gene assigned.
- ATP + 6-deoxy-6-sulfo-D-fructofuranose -> H+ + ADP + 6-deoxy-1-O-phosphonato-6-sulfonato-D-fructofuranose in the cytosol. sulfofructose kinase (EC 2.7.1.184), no gene assigned.
- 6-deoxy-1-O-phosphonato-6-sulfonato-D-fructofuranose -> Glycerone-phosphate + 2-Hydroxy-3-oxopropane-1-sulfonate in the cytosol. sulfofructosephosphate aldolase (EC 4.1.2.57), no gene assigned.
- H+ + NADH + 2-Hydroxy-3-oxopropane-1-sulfonate -> NAD + 2,3-Dihydroxypropane-1-sulfonate in the cytosol. sulfolactaldehyde 3-reductase (EC 1.1.1.373), no gene assigned.
- H+ [extracellular space] + (S)-2,3-Dihydroxypropane-1-sulfonate-e0 [extracellular space] <-> H+ [cytosol] + 2,3-Dihydroxypropane-1-sulfonate [cytosol]. DHPS transporter, no gene assigned.
- H+ [extracellular space] + 6-deoxy-6-sulfo-D-glucopyranose [extracellular space] <-> H+ [cytosol] + 6-deoxy-6-sulfo-D-glucopyranose [cytosol]. putative sulfoquinovose transporter, no gene assigned.
- H2O + CMP -> Phosphate + Cytidine in the cytosol. Cytidine-5'-monophosphate phosphohydrolase (EC 3.1.3.5), no gene assigned.
- H2O + NADP + 4-Aminobutanal -> 2 H+ + NADPH + GABA in the cytosol. 4-Aminobutyraldehyde:NAD+ oxidoreductase (EC 1.2.1.3), no gene assigned.
- H+ [extracellular space] + L-Tryptophan [extracellular space] <-> H+ [cytosol] + L-Tryptophan [cytosol]. L-tryptophan transport in via proton symport (EC 2.A.3.1.-), no gene assigned.
- NAD + 3-Phosphoglycerate <-> H+ + NADH + 3-Phosphonooxypyruvate in the cytosol. 3-Phospho-D-glycerate:NAD+ 2-oxidoreductase (EC 1.1.1.95), no gene assigned.
- ATP [cytosol] + CoA [cytosol] + H+ [extracellular space] + Palmitate [extracellular space] -> PPi [cytosol] + 2 H+ [cytosol] + AMP [cytosol] + Palmitoyl-CoA [cytosol]. fatty-acid-CoA ligase (hexadecanoate transport via vectoral Co-A coupling) (EC 6.2.1.2, 6.2.1.3), no gene assigned.
- GTP [cytosol] + H+ [extracellular space] -> H+ [cytosol] + GTP [extracellular space]. TRANS-RXNAVI-26716.ce, no gene assigned.
- H+ [extracellular space] + PAN [extracellular space] <-> H+ [cytosol] + PAN [cytosol]. Pantothenate reversible transport via proton symport, no gene assigned.
- H+ + Electron-transferring flavoprotein + Benzylsuccinyl-CoA -> Reduced electron-transferring flavoprotein + E-Phenylitaconyl-CoA in the cytosol. (R)-benzylsuccinyl-CoA:electron transfer flavoprotein oxidoreductase (EC 1.3.8.3), no gene assigned.
- H2O [cytosol] + ATP [cytosol] + Zn2+ [extracellular space] -> Phosphate [cytosol] + H+ [cytosol] + ADP [cytosol] + Zn2+ [cytosol]. zinc transport via ABC system (EC 3.A.1.15.-, 7.2.2.s), encoded by NC_012781_1_1070 or NC_012781_1_2631 or NC_012781_1_3074 or NC_012781_1_462 or NC_012781_1_528 or NC_012781_1_600.
- H2O [cytosol] + ATP [cytosol] + Zn2+ [cytosol] -> Phosphate [cytosol] + H+ [cytosol] + ADP [cytosol] + Zn2+ [extracellular space]. Zn2+-exporting ATPase (EC 3.6.3.5, 7.2.2.j), encoded by NC_012781_1_1070 or NC_012781_1_2631 or NC_012781_1_3074 or NC_012781_1_462 or NC_012781_1_528 or NC_012781_1_600.
- Zn2+ [cytosol] + 2 H+ [extracellular space] <-> 2 H+ [cytosol] + Zn2+ [extracellular space]. zinc (Zn+2) transport out via proton antiport (periplasm), encoded by NC_012781_1_2299.
- H2O [cytosol] + ATP [cytosol] + L-Lysine [extracellular space] -> Phosphate [cytosol] + H+ [cytosol] + ADP [cytosol] + L-Lysine [cytosol]. ATP phosphohydrolase (polar-amino-acid-importing) (EC 3.6.3.21), encoded by NC_012781_1_1299 or NC_012781_1_163 or NC_012781_1_1770.
- L-Lysine [cytosol] + H+ [extracellular space] -> H+ [cytosol] + L-Lysine [extracellular space]. L-lysine transport out via proton antiport reversible, encoded by NC_012781_1_2193.
- L-Lysine [extracellular space] + H+ [extracellular space] <-> H+ [cytosol] + L-Lysine [cytosol]. Lysine transporter, encoded by NC_012781_1_2193.
- H2O [cytosol] + ATP [cytosol] + L-Glutamine [extracellular space] -> Phosphate [cytosol] + H+ [cytosol] + ADP [cytosol] + L-Glutamine [cytosol]. ATP phosphohydrolase (polar-amino-acid-importing) (EC 3.6.3.21, 7.4.2.1), encoded by NC_012781_1_1299 or NC_012781_1_163 or NC_012781_1_1770.
- L-Glutamine [extracellular space] + Na+ [extracellular space] <-> L-Glutamine [cytosol] + Na+ [cytosol]. Na+ Glutamine symporter, encoded by NC_012781_1_2814 or NC_012781_1_2833.
- L-Glutamine [extracellular space] + H+ [extracellular space] <-> H+ [cytosol] + L-Glutamine [cytosol]. L-glutamine reversible transport via proton symport, encoded by NC_012781_1_2814 or NC_012781_1_2833.
- L-Glutamine [cytosol] + H+ [extracellular space] -> H+ [cytosol] + L-Glutamine [extracellular space]. L-glutamine transport in via proton antiport (vacuolar), encoded by NC_012781_1_2814 or NC_012781_1_2833.
- H2O [cytosol] + ATP [cytosol] + D-Ribose [extracellular space] -> Phosphate [cytosol] + H+ [cytosol] + ADP [cytosol] + D-Ribose [cytosol]. monosaccharide-transporting ATPase (EC 3.6.3.17), encoded by NC_012781_1_415.
- H2O [cytosol] + ATP [cytosol] + D-Ribose [cytosol] -> Phosphate [cytosol] + H+ [cytosol] + ADP [cytosol] + D-Ribose [extracellular space]. D-ribose transport out via ABC system (EC 3.A.1.2.-), encoded by NC_012781_1_415.
- H2O [cytosol] + ATP [cytosol] + Co2+ [extracellular space] -> Phosphate [cytosol] + H+ [cytosol] + ADP [cytosol] + Co2+ [cytosol]. Cobalt-ABC transport, encoded by NC_012781_1_1070 or NC_012781_1_1929 or NC_012781_1_1930 or NC_012781_1_2057 or NC_012781_1_2124 or NC_012781_1_2125 or NC_012781_1_2506 or NC_012781_1_2507 or NC_012781_1_2631 or NC_012781_1_2713 or NC_012781_1_528 or NC_012781_1_805 or NC_012781_1_89.
- H2O [cytosol] + ATP [cytosol] + Co2+ [cytosol] -> Phosphate [cytosol] + H+ [cytosol] + ADP [cytosol] + Co2+ [extracellular space]. Cobalt (Co+2) ABC transporter (periplasm), encoded by NC_012781_1_1070 or NC_012781_1_1929 or NC_012781_1_1930 or NC_012781_1_2057 or NC_012781_1_2124 or NC_012781_1_2125 or NC_012781_1_2506 or NC_012781_1_2507 or NC_012781_1_2631 or NC_012781_1_2713 or NC_012781_1_528 or NC_012781_1_805 or NC_012781_1_89.
- Co2+ [cytosol] + 2 H+ [extracellular space] <-> 2 H+ [cytosol] + Co2+ [extracellular space]. cobalt (Co+2) transport out via proton antiport (periplasm), encoded by NC_012781_1_2299.
- H2O [cytosol] + ATP [cytosol] + Ni2+ [extracellular space] -> Phosphate [cytosol] + H+ [cytosol] + ADP [cytosol] + Ni2+ [cytosol]. nickel transport via ABC system (EC 3.6.3.24, 7.2.2.i), encoded by NC_012781_1_1070 or NC_012781_1_1929 or NC_012781_1_1930 or NC_012781_1_2057 or NC_012781_1_2124 or NC_012781_1_2125 or NC_012781_1_2506 or NC_012781_1_2507 or NC_012781_1_2631 or NC_012781_1_2713 or NC_012781_1_528 or NC_012781_1_805 or NC_012781_1_89.
- H2O [cytosol] + ATP [cytosol] + Ni2+ [cytosol] -> Phosphate [cytosol] + H+ [cytosol] + ADP [cytosol] + Ni2+ [extracellular space]. Nickle (Ni+2) ABC transporter (periplasm), encoded by NC_012781_1_1070 or NC_012781_1_1929 or NC_012781_1_1930 or NC_012781_1_2057 or NC_012781_1_2124 or NC_012781_1_2125 or NC_012781_1_2506 or NC_012781_1_2507 or NC_012781_1_2631 or NC_012781_1_2713 or NC_012781_1_528 or NC_012781_1_805 or NC_012781_1_89.
- Ni2+ [cytosol] + 2 H+ [extracellular space] <-> 2 H+ [cytosol] + Ni2+ [extracellular space]. nickle (Ni+2) transport out via proton antiport (periplasm), encoded by NC_012781_1_2299.
- H2O [cytosol] + ATP [cytosol] + L-Cysteine [extracellular space] -> Phosphate [cytosol] + H+ [cytosol] + ADP [cytosol] + L-Cysteine [cytosol]. ATP phosphohydrolase (polar-amino-acid-importing) (EC 3.6.3.21), encoded by NC_012781_1_1299 or NC_012781_1_163 or NC_012781_1_1770.
- H2O [cytosol] + ATP [cytosol] + L-Cysteine [cytosol] -> Phosphate [cytosol] + H+ [cytosol] + ADP [cytosol] + L-Cysteine [extracellular space]. L-cysteine export via ABC system (cytoplasm to periplasm), encoded by NC_012781_1_1299 or NC_012781_1_163 or NC_012781_1_1770.
- H+ [extracellular space] + L-Asparagine [extracellular space] <-> H+ [cytosol] + L-Asparagine [cytosol]. L-asparagine transport in via proton symport, encoded by NC_012781_1_2814 or NC_012781_1_2833.
- L-Asparagine [cytosol] + H+ [extracellular space] -> H+ [cytosol] + L-Asparagine [extracellular space]. L-asparagine transport in via proton antiport (vacuolar), encoded by NC_012781_1_2814 or NC_012781_1_2833.
- H2O [cytosol] + ATP [cytosol] + L-Asparagine [extracellular space] -> Phosphate [cytosol] + H+ [cytosol] + ADP [cytosol] + L-Asparagine [cytosol]. L-asparagine transport via ABC system (periplasm) (EC 3.6.3.21), encoded by NC_012781_1_1299 or NC_012781_1_163 or NC_012781_1_1770.
- H2O [cytosol] + ATP [cytosol] + Ca2+ [cytosol] -> Phosphate [cytosol] + H+ [cytosol] + ADP [cytosol] + Ca2+ [extracellular space]. calcium efflux  via ABC system (EC 3.6.3.-, 3.6.3.8, 7.2.2.h), encoded by NC_012781_1_1568 or NC_012781_1_2009.
- H2O [cytosol] + ATP [cytosol] + Ca2+ [extracellular space] -> Phosphate [cytosol] + H+ [cytosol] + ADP [cytosol] + Ca2+ [cytosol]. calcium transport via ABC system (EC 3.6.3.-), encoded by NC_012781_1_1568 or NC_012781_1_2009.
- H2O [cytosol] + ATP [cytosol] + Cd2+ [cytosol] -> Phosphate [cytosol] + H+ [cytosol] + ADP [cytosol] + Cd2+ [extracellular space]. Cadmium-translocating P-type ATPase (EC 3.6.3.3, 3.6.3.46, 3.A.3.-.-), encoded by NC_012781_1_1070 or NC_012781_1_2631 or NC_012781_1_528.
- H+ [extracellular space] + Cd2+ [cytosol] <-> H+ [cytosol] + Cd2+ [extracellular space]. cadmium (Cd+2) transport out via proton antiport (periplasm), encoded by NC_012781_1_2299.
- H2O [cytosol] + ATP [cytosol] + Cd2+ [extracellular space] -> Phosphate [cytosol] + H+ [cytosol] + ADP [cytosol] + Cd2+ [cytosol]. cadmium transport in via ABC system, encoded by NC_012781_1_1070 or NC_012781_1_2631 or NC_012781_1_528.
- H2O [cytosol] + ATP [cytosol] + Cu2+ [cytosol] -> Phosphate [cytosol] + H+ [cytosol] + ADP [cytosol] + Cu2+ [extracellular space]. Copper-transporting ATPase (EC 3.6.3.-, 3.6.3.4, 3.A.3.-.-), encoded by NC_012781_1_1070 or NC_012781_1_2631 or NC_012781_1_528.
- H+ [extracellular space] + Cu2+ [cytosol] <-> H+ [cytosol] + Cu2+ [extracellular space]. copper transport out via proton antiport, encoded by NC_012781_1_2299.
- H2O [cytosol] + ATP [cytosol] + Cu2+ [extracellular space] -> Phosphate [cytosol] + H+ [cytosol] + ADP [cytosol] + Cu2+ [cytosol]. Copper transport via ABC system, encoded by NC_012781_1_1070 or NC_012781_1_2631 or NC_012781_1_528.
- H+ [extracellular space] + Melibiose [extracellular space] <-> H+ [cytosol] + Melibiose [cytosol]. melibiose transport in via symport, encoded by NC_012781_1_1384.
- Melibiose [cytosol] + H+ [extracellular space] -> H+ [cytosol] + Melibiose [extracellular space]. melibiose transport in via antiport (periplasm), encoded by NC_012781_1_1384.